iCZ843_H_2 (abzuniga22/gem3): Galactose metabolism
Organism: an organism or community that the file does not name
5 reactions and 4 genes.
The model file names no subsystems; reactions are grouped by the subsystem or pathway that their identifiers have in BiGG, VMH, KEGG or MetaCyc, so a group may be only a fragment of its pathway.

- ATP + D-Galactose => ADP + alpha-D-Galactose 1-phosphate + H+ in the cytoplasm. galactokinase, encoded by genemark_Scaffold_1519-abinit-gene-0.39.
- H2O + Lactose => D-Galactose + alpha-D-glucose in the chloroplast. Lactose galactohydrolase (EC 3.2.1.108, 3.2.1.23), encoded by GL433837.1.286.
- ATP + D-Galactose => ADP + alpha-D-Galactose 1-phosphate + H+ in the chloroplast. galactokinase, chloroplast (EC 2.7.1.6), encoded by genemark_Scaffold_1519-abinit-gene-0.39.
- 1-alpha-D-Galactosyl-myo-inositol + Sucrose => myo-Inositol + Raffinose in the cytoplasm. 1-alpha-D-Galactosyl-myo-inositol:sucrose (EC 2.4.1.82), encoded by maker_Scaffold_2929-augustus-gene-0.12.
- myo-Inositol + UDP-galactose => 1-alpha-D-Galactosyl-myo-inositol + H+ + UDP in the cytoplasm. inositol 3-alpha-galactosyltransferase (EC 2.4.1.123), encoded by maker_Scaffold_332-augustus-gene-0.46.

Genes: maker_Scaffold_2929-augustus-gene-0.12, genemark_Scaffold_1519-abinit-gene-0.39, maker_Scaffold_332-augustus-gene-0.46, GL433837.1.286